2-Acyl-sn-glycero-3-phosphoglycerol (N-C14:0) metabolism (SMP0709239)

Organism: Geobacter sp. M21
Category: Metabolite Pathway / Metabolic
Propagated by homology from SMP0653532

Summary
The metabolism of 1-Acyl-sn-glycero-3-phosphoethanolamine compounds represents a tightly coordinated sequence of biosynthetic and degradative processes that connect lipid metabolism with central carbon pathways such as glycolysis. The pathway typically begins with the formation of glycerol 3-phosphate, generated through the NADPH-dependent reduction of dihydroxyacetone phosphate (DHAP) by glycerol-3-phosphate dehydrogenase, linking the lipid pathway to glycolytic intermediates. This glycerol 3-phosphate then serves as a foundational scaffold for phospholipid biosynthesis. In the first acylation step, glycerol-3-phosphate acyltransferase transfers an acyl group from a corresponding acyl-CoA (such as lauroyl-, myristoyl-, or palmitoyl-CoA) to the sn-1 position, producing a lysophosphatidic acid (LysoPA) species. A second acyl chain, typically unsaturated, is added at the sn-2 position by 1-acylglycerol-3-phosphate O-acyltransferase, forming a fully acylated phosphatidic acid (PA). This PA is then activated by CDP-diglyceride synthetase using cytidine triphosphate (CTP) to yield CDP-diacylglycerol (CDP-DG), a key intermediate in the biosynthesis of phospholipids. Through the action of phosphatidylserine synthase, L-serine is incorporated to form phosphatidylserine (PS), which is subsequently decarboxylated by phosphatidylserine decarboxylase to produce phosphatidylethanolamine (PE). This PE can then undergo N-acylation of its ethanolamine headgroup, catalyzed by phospholipase A1, which transfers an additional acyl group (often saturated) from an acyl-CoA to form 1-Acyl-sn-glycero-3-phosphoethanolamine (N-acyl-PE). At this point, the N-acyl-PE molecule may function as a membrane-associated signaling or structural lipid. However, it can also be routed back into central metabolism. Glycerophosphoryl diester phosphodiesterase hydrolyzes the compound to yield 1-acyl-sn-glycerol 3-phosphate, ethanolamine, and a proton. The liberated ethanolamine is further catabolized by ethanolamine ammonia-lyase, which converts it into acetaldehyde and ammonia. Acetaldehyde is then oxidized by acetaldehyde dehydrogenase in the presence of NAD⁺ and Coenzyme A to form acetyl-CoA, a core metabolic intermediate that feeds directly into the TCA cycle or glycolysis via the acetyl-CoA.